One subsystem of Generated from BioCyc Pathway/Genome Database (SystemsBioinformatics/pub-data), a genome-scale metabolic model of Pseudomonas putida KT2440: 4 reactions and 5 genes.

1. dTTP:alpha-D-glucose-1-phosphate thymidylyltransferase, EC 2.7.7.24
   alpha-D-glucopyranose 1-phosphate + dTTP + H+ → dTDP-alpha-D-glucose + diphosphate  (CCO-CYTOSOL)
   Genes: PP_1783
   Note: BIOCYC: DTDPGLUCOSEPP-RXN

2. dTDPglucose 4,6-hydro-lyase, EC 4.2.1.46
   dTDP-alpha-D-glucose → dTDP-4-dehydro-6-deoxy-alpha-D-glucopyranose + H2O  (CCO-CYTOSOL)
   Genes: PP_1785
   Note: BIOCYC: DTDPGLUCDEHYDRAT-RXN

3. dTDP-4-dehydro-6-deoxy-D-glucose 3,5-epimerase, EC 5.1.3.13
   dTDP-4-dehydro-6-deoxy-alpha-D-glucopyranose → dTDP-4-dehydro-beta-L-rhamnose  (CCO-CYTOSOL)
   Genes: (PP_0265) or (PP_1782)
   Note: BIOCYC: DTDPDEHYDRHAMEPIM-RXN

4. dTDP-6-deoxy-L-mannose:NADP+ 4-oxidoreductase, EC 1.1.1.133
   dTDP-4-dehydro-beta-L-rhamnose + NADPH + H+ → dTDP-beta-L-rhamnose + NADP+  (CCO-CYTOSOL)
   Genes: PP_1784
   Note: BIOCYC: DTDPDEHYRHAMREDUCT-RXN

Genes: PP_1785, PP_1784, PP_1783, PP_0265, PP_1782

Subsystem: DTDPRHAMSYN-PWY, OANTIGEN-PWY